Path2Models BMID000000140727: Propanoate metabolism
Organism: Aminobacterium colombiense (strain DSM 12261 / ALA-1)
11 reactions and 14 genes.
The model assigns no subsystems; reactions are grouped by the KEGG pathway of their KEGG reaction, so a group may be only a fragment of its pathway. Arrows are two-way because the pipeline did not curate directions.

1. beta-alanine:2-oxoglutarate aminotransferase, EC 2.6.1.19, 2.6.1.55
   3-oxopropanoate + L-glutamate <=> beta-alanine zwitterion + 2-oxoglutarate  (intracellular)
   Genes: AMICO_RS08620 [Amico_1692]

2. L-Alanine:3-oxopropanoate aminotransferase, EC 2.6.1.18
   3-oxopropanoate + L-alanine zwitterion <=> beta-alanine zwitterion + pyruvate  (intracellular)
   Genes: AMICO_RS08620 [Amico_1692]

3. ATP:propanoate phosphotransferase, EC 2.7.2.1, 2.7.2.15
   ATP + propionate <=> propanoyl phosphate + ADP  (intracellular)
   Genes: AMICO_RS05475 [Amico_1071]

4. 2-oxobutanoate:ferredoxin 2-oxidoreductase (CoA-propanoylating), EC 1.2.7.1, 1.2.7.2
   2 H(+) + CO(2) + 2 reduced ferredoxin + propionyl-CoA(4-) <=> CoA + 2-oxobutanoate + 2 oxidized ferredoxin  (intracellular)
   Genes: AMICO_RS06690 [Amico_1313] or AMICO_RS06695 [Amico_1314] or porA [Amico_1315] or AMICO_RS06705 [Amico_1316]

5. 1-aminocyclopropane-1-carboxylate aminohydrolase (isomerizing), EC 3.5.99.7
   NH4(+) + 2-oxobutanoate <=> 1-aminocyclopropanecarboxylic acid zwitterion + H2O  (intracellular)
   Genes: MetaCyc_GHQ0_1825_MONOMER

6. Succinate:CoA ligase (ADP-forming), EC 6.2.1.4, 6.2.1.5
   ADP + phosphate + succinyl-CoA(5-) <=> CoA + succinate(2-) + ATP  (intracellular)
   Genes: AMICO_RS02585 [Amico_0515] or sucD [Amico_0516]

7. Succinate:CoA ligase (GDP-forming), EC 6.2.1.4
   H(+) + CoA + succinate(2-) + GTP <=> GDP(2-) + phosphate + succinyl-CoA(5-)  (intracellular)
   Genes: AMICO_RS02585 [Amico_0515] or sucD [Amico_0516]

8. (R)-Methylmalonyl-CoA CoA-carbonylmutase, EC 5.4.99.2
   succinyl-CoA(5-) <=> (R)-methylmalonyl-CoA(5-)  (intracellular)
   Genes: AMICO_RS04530 [Amico_0888] or AMICO_RS04535 [Amico_0889]

9. Methylmalonyl-CoA epimerase, EC 5.1.99.1
   (R)-methylmalonyl-CoA(5-) <=> (S)-methylmalonyl-CoA(5-)  (intracellular)
   Genes: mce [Amico_0266]

10. Acetyl-CoA:acetyl-CoA C-acetyltransferase, EC 2.3.1.16, 2.3.1.9
   CoA + acetoacetyl-CoA(4-) <=> 2 acetyl-CoA(4-)  (intracellular)
   Genes: AMICO_RS06160 [Amico_1210]

11. Acetoacetyl-CoA:acetate CoA-transferase, EC 2.8.3.8
   acetoacetate + acetyl-CoA(4-) <=> acetoacetyl-CoA(4-) + acetate  (intracellular)
   Genes: AMICO_RS06170 [Amico_1212]

Genes: AMICO_RS02585, sucD, AMICO_RS06160, AMICO_RS04530, AMICO_RS04535, mce, AMICO_RS08620, AMICO_RS05475, AMICO_RS06690, AMICO_RS06695, porA, AMICO_RS06705, AMICO_RS06170, MetaCyc_GHQ0_1825_MONOMER